Alanine and Aspartate Metabolism in an organism or community that the file does not name
Subsystem of M8_S152.asm1 (Gibbons-Lab/2023_cdiff_venturelli), a genome-scale metabolic model of an organism or community that the file does not name. It holds 6 reactions and 16 genes.
The model file names no subsystems; reactions are grouped by the subsystem or pathway that their identifiers have in BiGG, VMH, KEGG or MetaCyc, so a group may be only a fragment of its pathway.

1. Alanine racemase, EC 5.1.1.1
   L-Alanine <-> D-Alanine  (cytosol)
   Genes: M8_S152_k141_102_89 or M8_S152_k141_128_351 or M8_S152_k141_147_330 or M8_S152_k141_18_33 or M8_S152_k141_36_23 or M8_S152_k141_98_105

2. Aspartate racemase, EC 5.1.1.13
   D-Aspartate <-> L-Aspartate  (cytosol)
   Genes: M8_S152_k141_159_40

3. Asparagine synthase (glutamine-hydrolysing), EC 6.3.5.4
   L-Aspartate + ATP + L-Glutamine + H2O -> AMP + L-Asparagine + L-Glutamate + H+ + Diphosphate  (cytosol)
   Genes: M8_S152_k141_141_40 or M8_S152_k141_18_29 or M8_S152_k141_91_44

4. L-asparaginase, EC 3.5.1.1, 3.5.1.38, 3.5.5.4
   L-Asparagine + H2O -> L-Aspartate + Ammonium  (cytosol)
   Genes: M8_S152_k141_141_40 or M8_S152_k141_18_29 or M8_S152_k141_91_44

5. Asparagine synthetase, EC 6.3.1.1, 6.3.5.4
   L-Aspartate + ATP + Ammonium -> AMP + L-Asparagine + H+ + Diphosphate  (cytosol)
   Genes: M8_S152_k141_98_182

6. Aspartate transaminase, EC 2.6.1.1
   2-Oxoglutarate + L-Aspartate <-> L-Glutamate + Oxaloacetate  (cytosol)
   Genes: M8_S152_k141_123_144 or M8_S152_k141_123_5 or M8_S152_k141_147_321 or M8_S152_k141_31_15 or M8_S152_k141_63_3

Genes: M8_S152_k141_102_89, M8_S152_k141_128_351, M8_S152_k141_147_330, M8_S152_k141_18_33, M8_S152_k141_36_23, M8_S152_k141_98_105, M8_S152_k141_141_40, M8_S152_k141_18_29, M8_S152_k141_91_44, M8_S152_k141_98_182, M8_S152_k141_159_40, M8_S152_k141_123_144, M8_S152_k141_123_5, M8_S152_k141_147_321, M8_S152_k141_31_15, M8_S152_k141_63_3